Path2Models BMID000000142235: Fluorobenzoate degradation
Organism: Escherichia coli (strain B / BL21-DE3)
2 reactions and 2 genes.
The model assigns no subsystems; reactions are grouped by the KEGG pathway of their KEGG reaction, so a group may be only a fragment of its pathway. Arrows are two-way because the pipeline did not curate directions.

- H2O + 4-Fluoromuconolactone <=> 2 H(+) + maleylacetate + fluoride in the intracellular. 4-fluoromuconolactone lactonohydrolase (EC 3.1.1.45), encoded by B21_02825 or B21_03666. KEGG R08121.
- H2O + 5-Fluoromuconolactone <=> 2 H(+) + maleylacetate + fluoride in the intracellular. 5-fluoromuconolactone lactonohydrolase (EC 3.1.1.45), encoded by B21_02825 or B21_03666. KEGG R08120.

Genes: B21_02825, B21_03666